Recon (CompBtBs/COBRAxy), a genome-scale metabolic model of an organism or community that the file does not name: subsystems with one or two reactions

- Proton + Nicotinamide Adenine Dinucleotide - Reduced + 2 Aquacob(III)Alamin -> 2 Water + Nicotinamide Adenine Dinucleotide + 2 Cob(Ii)Alamin in the cytosol. NADH:Cob (III)Alamine Oxidoreductase (EC 1.16.1.3), no gene assigned. PMID 14633777.
Subsystem: Vitamin B12 metabolism

- Water + Cocaine -> Proton + Benzoate + Ecgoninium Methyl Ester in the endoplasmic reticulum. Carboxylesterase (Cocaine), Endoplasmatic Reticulum (EC 3.1.1.1), encoded by G_8824__46__1 [CES2]. PMID 9169443.
Subsystem: Alkaloid synthesis

- Proton + Uridine-5'-Diphosphate-Glucuronate -> Carbon Dioxide + Uridine-5'-Diphosphate-Alpha-D-Xylose in the Golgi apparatus. UDP-D-Glucuronate Decarboxylase, Golgi Apparatus (EC 4.1.1.35), encoded by G_80146__46__1 [UXS1]. PMID 11877387, 4293108, 8496172.
Subsystem: Nucleotide sugar metabolism

- Coenzyme A + Adenosine Triphosphate + Benzoate -> Adenosine Monophosphate + Diphosphate + Benzoyl Coenzyme A in the mitochondrion. Benzoyl Coenzyme A Formation, no gene assigned. PMID 20849615, 23342949. AH: Hippurate biosynthesis from benzoic acid via benzoyl-CoA takes place in the mitochondrial of the liver and the renal cortex. Hippurate is a common mammalian-microbial co-metabolite.
- Glycine + Benzoyl Coenzyme A -> Proton + Coenzyme A + N-Benzoylglycinate in the mitochondrion. Hippurate (Benzoylglycinate) Formation, no gene assigned. PMID 20849615, 23342949. AH: Hippurate biosynthesis from benzoic acid via benzoyl-CoA takes place in the mitochondrial of the liver and the renal cortex. Hippurate is a common mammalian-microbial co-metabolite.
Subsystem: Hippurate metabolism

- Water + Adenosine Triphosphate -> Proton + Adenosine Monophosphate + Diphosphate in the mitochondrion. Nucleoside-Triphosphate Diphosphatase (EC 3.6.1.19), encoded by G_3704__46__1 [ITPA].
Subsystem: Nucleotide metabolism

- Proton + Nicotinamide Adenine Dinucleotide - Reduced + Lipoate <-> Nicotinamide Adenine Dinucleotide + Dihydrolipoamide in the cytosol. Dihydrolipoyl Dehydrogenase (EC 1.8.1.4), encoded by G_1738__46__1 [DLD].
Subsystem: Lipoate metabolism

- 0.386 L-Glutamate + 0.359 L-Aspartate + 0.6 L-Alanine + 0.2881 L-Asparagine + 0.145 L-Cysteine + 0.322 L-Glutamine + 0.538 Glycine + 0.43 L-Serine + 0.386 L-Threonine + 0.57 L-Lysine + 0.377 L-Arginine + 0.138 L-Methionine + 0.143 L-Histidine + 0.182 L-Tyrosine + 0.324 L-Isoleucine + 0.564 L-Leucine + 0.044 L-Tryptophan + 0.219 L-Phenylalanine + 0.313 L-Proline + 0.416 L-Valine -> protein in the cytosol. PROTEIN BS, no gene assigned.
Subsystem: Protein formation

- Palmitoyl Coenzyme A (N-C16:0 Coenzyme A) + Stearoyl Coenzyme A (N-C18:0 Coenzyme A) + Octadecenoyl Coenzyme A (N-C18:1 Coenzyme A) + (6Z,9Z)-Octadecadienoyl Coenzyme A <-> 4 R Total Coenzyme A in the cytosol. Rtotal_synth, no gene assigned.
Subsystem: G